Cysteine Metabolism in an organism or community that the file does not name
Subsystem of iECSP_1301 (pascalaldo/bigg_models_data), a genome-scale metabolic model of an organism or community that the file does not name. It holds 14 reactions and 25 genes.

reaction | equation | compartment | EC | gene rule | PMID
AMPTASECG: alanyl aminopeptidase (cys-gly) | Cys-Gly + H2O -> L-Cysteine + Glycine | cytosol | 3.4.11.1, 3.4.11.2, 3.4.11.23 | ECSP_0271 or ECSP_1037 or ECSP_5361 or ECSP_3467 | -
CYSDS: Cysteine Desulfhydrase | L-Cysteine + H2O -> Hydrogen sulfide + Ammonium + Pyruvate | cytosol | 4.4.1.1, 4.4.1.28, 4.4.1.8 | ECSP_4756 or ECSP_3984 | -
CYSS: cysteine synthase | O-Acetyl-L-serine + Hydrogen sulfide -> L-Cysteine + H+ + Acetate | cytosol | 2.5.1.47, 2.5.1.65 | ECSP_3362 or ECSP_3368 | -
CYSDDS: D-cysteine desulfhydrase | H2O + D-Cysteine -> Hydrogen sulfide + Ammonium + Pyruvate | cytosol | 4.4.1.15 | ECSP_2523 | -
CYSSADS: L-cysteine sulfinic acid desulfurase | 2 H+ + 3-Sulfino-L-alanine -> L-Alanine + sulfur dioxide | cytosol | 4.1.1.12, 4.4.1.1 | ECSP_3762 | -
MCPST: 3-mercaptopyruvate sulfurtransferase | Mercaptopyruvate + Hydrogen cyanide -> Thiocyanate + H+ + Pyruvate | cytosol | 2.8.1.2 | ECSP_3465 | -
SADT2: Sulfate adenyltransferase | Sulfate + H2O + ATP + GTP -> Adenosine 5'-phosphosulfate + GDP + Diphosphate + Phosphate | cytosol | 2.7.7.4 | ECSP_3699 and ECSP_3700 | -
ADSK: adenylyl-sulfate kinase | Adenosine 5'-phosphosulfate + ATP -> ADP + 3'-Phosphoadenylyl sulfate + H+ | cytosol | 2.7.1.25 | ECSP_3698 | -
PAPSR: phosphoadenylyl-sulfate reductase (thioredoxin) | Reduced thioredoxin + 3'-Phosphoadenylyl sulfate -> 2 H+ + Adenosine 3',5'-bisphosphate + Sulfite + Oxidized thioredoxin | cytosol | 1.8.4.8 | (ECSP_3711 and ECSP_3529) or (ECSP_3711 and ECSP_4829) | -
BPNT: 3',5'-bisphosphate nucleotidase | H2O + Adenosine 3',5'-bisphosphate -> AMP + Phosphate | cytosol | 3.1.3.7, 3.1.3.97 | ECSP_5316 | -
SULRi: sulfite reductase (NADPH2) | Sulfite + 5 H+ + 3 NADPH -> Hydrogen sulfide + 3 NADP+ + 3 H2O | cytosol | - | ECSP_3712 and ECSP_3713 | -
PAPSR2: phosphoadenylyl-sulfate reductase (glutaredoxin) | 3'-Phosphoadenylyl sulfate + glutaredoxin (reduced) -> glutaredoxin (oxidized) + 2 H+ + Adenosine 3',5'-bisphosphate + Sulfite | cytosol | 1.8.4.8 | (ECSP_3711 and ECSP_0949) or (ECSP_3711 and ECSP_1365) or (ECSP_3711 and ECSP_2219) or (ECSP_3711 and ECSP_4607) | -
SERAT: serine O-acetyltransferase | Acetyl-CoA + L-Serine <-> O-Acetyl-L-serine + CoA | cytosol | 2.3.1.30 | ECSP_4604 | -
SCYSSL: S-sulfo-L-cysteine sulfite lyase | S-Sulfo-L-cysteine + 2 Reduced glutathione -> L-Cysteine + H+ + Oxidized glutathione + Sulfite | cytosol | - | - | -